Cholesterol biosynthesis 2 in Homo sapiens
Subsystem of blankName (saracardoso/Metabolic_Models), a genome-scale metabolic model of Homo sapiens. It holds 4 reactions and 3 genes.

1. MAR01533, EC 1.3.1.72
   5alpha-cholesta-7,24-dien-3beta-ol + H+ + NADPH -> lathosterol + NADP+  (cytosol)
   Genes: DHCR24
   Evidence: PMID 7946524 Closed in the default model.

2. MAR01557, EC 1.14.21.6
   H+ + lathosterol + NADH + O2 -> 2 H2O + NAD+ + provitamin D3  (cytosol)
   Genes: SC5D
   Evidence: PMID 11731337, 7946524

3. MAR01565, EC 1.3.1.21
   H+ + NADPH + provitamin D3 -> cholesterol + NADP+  (cytosol)
   Genes: DHCR7
   Evidence: PMID 15670717, 7946524, 9465114 Closed in the default model.

4. MAR01558, EC 1.14.21.6
   H+ + lathosterol + NADPH + O2 -> 2 H2O + NADP+ + provitamin D3  (cytosol)
   Genes: SC5D
   Evidence: PMID 11731337, 7946524